Pathway: Lipoic acid metabolism - Escherichia coli DH1
KEGG pathway edj00785
Organism: Escherichia coli DH1 (Prokaryotes > Bacteria > Enterobacteria > Escherichia)
Genes are placed on KEGG's reference pathway by orthology. The organism may not use every step.
Class: Metabolism > Metabolism of cofactors and vitamins

Pyruvate oxidation, pyruvate => acetyl-CoA (module M00307, complete in this genome)
Step 1: Pyruvate + Thiamin diphosphate => 2-(alpha-Hydroxyethyl)thiamine diphosphate. Pyruvate + Thiamin diphosphate <=> 2-(alpha-Hydroxyethyl)thiamine diphosphate + CO2 (R00014, EC 1.2.4.1). Catalysed by pyruvate dehydrogenase E1 component: aceE (ECDH1ME8569_0108).
Step 2: 2-(alpha-Hydroxyethyl)thiamine diphosphate + Enzyme N6-(lipoyl)lysine <=> [Dihydrolipoyllysine-residue acetyltransferase] S-acetyldihydrolipoyllysine + Thiamin diphosphate (R03270, EC 1.2.4.1). Catalysed by pyruvate dehydrogenase E1 component: aceE.
Step 3: [Dihydrolipoyllysine-residue acetyltransferase] S-acetyldihydrolipoyllysine => Acetyl-CoA + Enzyme N6-(dihydrolipoyl)lysine. Acetyl-CoA + Enzyme N6-(dihydrolipoyl)lysine <=> CoA + [Dihydrolipoyllysine-residue acetyltransferase] S-acetyldihydrolipoyllysine (R02569, EC 2.3.1.12). Catalysed by pyruvate dehydrogenase E2 component (dihydrolipoyllysine-residue acetyltransferase): aceF (ECDH1ME8569_0109).
  Alternative to steps 1-3: Pyruvate => Acetyl-CoA. Pyruvate + CoA + NAD+ <=> Acetyl-CoA + CO2 + NADH + H+ (R00209, EC 1.2.1.104). Catalysed by pyruvate dehydrogenase E1 component: aceE; dihydrolipoyl dehydrogenase: lpd (ECDH1ME8569_0110); pyruvate dehydrogenase E2 component (dihydrolipoyllysine-residue acetyltransferase): aceF. Alternatively: 2 Reduced ferredoxin + Acetyl-CoA + CO2 + 2 H+ <=> 2 Oxidized ferredoxin + Pyruvate + CoA (R01196, EC 1.2.7.1). Catalysed by pyruvate-ferredoxin/flavodoxin oxidoreductase: ydbK (ECDH1ME8569_1322). Alternatively: Pyruvate + CoA + Oxidized flavodoxin <=> Acetyl-CoA + CO2 + Reduced flavodoxin (R10866, EC 1.2.8.1). Catalysed by pyruvate-ferredoxin/flavodoxin oxidoreductase: ydbK.
Step 4: Enzyme N6-(dihydrolipoyl)lysine <=> Enzyme N6-(lipoyl)lysine. Enzyme N6-(dihydrolipoyl)lysine + NAD+ <=> Enzyme N6-(lipoyl)lysine + NADH + H+ (R07618, EC 1.8.1.4). Catalysed by dihydrolipoyl dehydrogenase: lpd.

Lipoic acid biosynthesis, plants and bacteria, octanoyl-ACP => dihydrolipoyl-E2/H (module M00881, complete in this genome)
Step 1: Octanoyl-[acp] => [Lipoyl-carrier protein E2]-N6-octanoyl-L-lysine. Octanoyl-[acp] + Lipoyl-carrier protein E2 <=> [Lipoyl-carrier protein E2]-N6-octanoyl-L-lysine + Acyl-carrier protein (R12427, EC 2.3.1.181). Catalysed by lipoyl(octanoyl) transferase: lipB (ECDH1ME8569_0599).
Step 2: [Lipoyl-carrier protein E2]-N6-octanoyl-L-lysine => Enzyme N6-(dihydrolipoyl)lysine. [Lipoyl-carrier protein E2]-N6-octanoyl-L-lysine + [Fe-S] cluster scaffold protein carrying a [4Fe-4S]2+ cluster + 2 S-Adenosyl-L-methionine + 2 Reduced [2Fe-2S] ferredoxin + 8 H+ <=> Enzyme N6-(dihydrolipoyl)lysine + [Fe-S] cluster scaffold protein + 2 Hydrogen sulfide + 4 Fe2+ + 2 L-Methionine + 2 5'-Deoxyadenosine + 2 Oxidized [2Fe-2S] ferredoxin (R12423, EC 2.8.1.8). Catalysed by lipoyl synthase: lipA (ECDH1ME8569_0597).
Step 3: From the substrate of step 1: Octanoyl-[acp] => [Glycine cleavage system H]-N6-octanoyl-L-lysine. Octanoyl-[acp] + Glycine cleavage system H <=> [Glycine cleavage system H]-N6-octanoyl-L-lysine + Acyl-carrier protein (R12428, EC 2.3.1.181). Catalysed by lipoyl(octanoyl) transferase: lipB.
Step 4: [Glycine cleavage system H]-N6-octanoyl-L-lysine => Dihydrolipoylprotein. [Glycine cleavage system H]-N6-octanoyl-L-lysine + [Fe-S] cluster scaffold protein carrying a [4Fe-4S]2+ cluster + 2 S-Adenosyl-L-methionine + 2 Reduced [2Fe-2S] ferredoxin + 8 H+ <=> Dihydrolipoylprotein + [Fe-S] cluster scaffold protein + 2 Hydrogen sulfide + 4 Fe2+ + 2 L-Methionine + 2 5'-Deoxyadenosine + 2 Oxidized [2Fe-2S] ferredoxin (R12424, EC 2.8.1.8). Catalysed by lipoyl synthase: lipA.

Glycine cleavage system (module M00621, complete in this genome)
Step 1: Glycine + Lipoylprotein <=> [Protein]-S8-aminomethyldihydrolipoyllysine + CO2 (R03425, EC 1.4.4.2). Catalysed by glycine cleavage system P protein (glycine dehydrogenase): gcvP (ECDH1ME8569_2805).
Step 2: [Protein]-S8-aminomethyldihydrolipoyllysine + Tetrahydrofolate <=> Dihydrolipoylprotein + 5,10-Methylenetetrahydrofolate + Ammonia (R04125, EC 2.1.2.10). Catalysed by glycine cleavage system T protein (aminomethyltransferase): gcvT (ECDH1ME8569_2807).
Step 3: Dihydrolipoylprotein <=> Lipoylprotein. Dihydrolipoylprotein + NAD+ <=> Lipoylprotein + NADH + H+ (R03815, EC 1.8.1.4). Catalysed by dihydrolipoyl dehydrogenase: lpd.
Step 4: From the substrate of step 2: Glycine + Tetrahydrofolate => Ammonia + 5,10-Methylenetetrahydrofolate. Glycine + Tetrahydrofolate + NAD+ <=> 5,10-Methylenetetrahydrofolate + Ammonia + CO2 + NADH + H+ (R01221, EC 1.4.1.27). Catalysed by glycine cleavage system P protein (glycine dehydrogenase): gcvP; dihydrolipoyl dehydrogenase: lpd; glycine cleavage system T protein (aminomethyltransferase): gcvT; glycine cleavage system H protein: gcvH (ECDH1ME8569_2806).

Further reactions
  2-Oxoglutarate + Thiamin diphosphate => 3-Carboxy-1-hydroxypropyl-ThPP. 2-Oxoglutarate + Thiamin diphosphate <=> 3-Carboxy-1-hydroxypropyl-ThPP + CO2 (R00621, EC 1.2.4.2). Catalysed by 2-oxoglutarate dehydrogenase E1 component: sucA (ECDH1ME8569_0684).
  3-Carboxy-1-hydroxypropyl-ThPP + Enzyme N6-(lipoyl)lysine <=> [Dihydrolipoyllysine-residue succinyltransferase] S-succinyldihydrolipoyllysine + Thiamin diphosphate (R03316, EC 1.2.4.2). Catalysed by 2-oxoglutarate dehydrogenase E1 component: sucA.
  [Dihydrolipoyllysine-residue succinyltransferase] S-glutaryldihydrolipoyllysine => Enzyme N6-(dihydrolipoyl)lysine + Glutaryl-CoA. Glutaryl-CoA + Enzyme N6-(dihydrolipoyl)lysine <=> CoA + [Dihydrolipoyllysine-residue succinyltransferase] S-glutaryldihydrolipoyllysine (R02571, EC 2.3.1.61). Catalysed by 2-oxoglutarate dehydrogenase E2 component (dihydrolipoamide succinyltransferase): sucB (ECDH1ME8569_0685).
  [Dihydrolipoyllysine-residue succinyltransferase] S-succinyldihydrolipoyllysine => Succinyl-CoA + Enzyme N6-(dihydrolipoyl)lysine. Succinyl-CoA + Enzyme N6-(dihydrolipoyl)lysine <=> CoA + [Dihydrolipoyllysine-residue succinyltransferase] S-succinyldihydrolipoyllysine (R02570, EC 2.3.1.61). Catalysed by 2-oxoglutarate dehydrogenase E2 component (dihydrolipoamide succinyltransferase): sucB.
  (R)-Lipoate => Lipoyl-AMP. ATP + (R)-Lipoate <=> Diphosphate + Lipoyl-AMP (R07770, EC 6.3.1.20). Catalysed by lipoate---protein ligase: lplA (ECDH1ME8569_4242).
  Octanoic acid => [Lipoyl-carrier protein E2]-N6-octanoyl-L-lysine. ATP + Octanoic acid + Lipoyl-carrier protein E2 <=> [Lipoyl-carrier protein E2]-N6-octanoyl-L-lysine + AMP + Diphosphate (R12429, EC 6.3.1.20). Catalysed by lipoate---protein ligase: lplA.
  (R)-Lipoate => Lipoylprotein. ATP + (R)-Lipoate + Glycine cleavage system H <=> Lipoylprotein + AMP + Diphosphate (R12433, EC 6.3.1.20). Catalysed by lipoate---protein ligase: lplA.
  Dihydrolipoate => Dihydrolipoyl-AMP. ATP + Dihydrolipoate <=> Dihydrolipoyl-AMP + Diphosphate (R12434). Catalysed by lipoate---protein ligase: lplA.
  (R)-Lipoate => Enzyme N6-(lipoyl)lysine. ATP + (R)-Lipoate + Lipoyl-carrier protein E2 <=> Enzyme N6-(lipoyl)lysine + AMP + Diphosphate (R12449, EC 6.3.1.20). Catalysed by lipoate---protein ligase: lplA.

Modules complete in this genome
  Glycine cleavage system (M00621)
  Pyruvate oxidation, pyruvate => acetyl-CoA (M00307)
  Lipoic acid biosynthesis, plants and bacteria, octanoyl-ACP => dihydrolipoyl-E2/H (M00881)
